Cardiolipin Biosynthesis CL(a-13:0/i-21:0/i-21:0/i-21:0) (SMP0048438, PW049344)

Organism: Homo sapiens
Category: Disease

Reactions
1. NADH + Dihydroxyacetone phosphate + Hydrogen Ion => NAD + Glycerol 3-phosphate; catalyst: Glycerol-3-phosphate dehydrogenase [NAD(+)], cytoplasmic (GPD1)
2. Anteisotridecanoyl-CoA + Glycerol 3-phosphate => Coenzyme A + LPA(a-13:0/0:0); catalyst: Glycerol-3-phosphate acyltransferase 1, mitochondrial (GPAM)
3. Isoheneicosanoyl-CoA + LPA(a-13:0/0:0) => Coenzyme A + PA(a-13:0/i-21:0); catalyst: 1-acyl-sn-glycerol-3-phosphate acyltransferase epsilon (AGPAT5)
4. Cytidine triphosphate + PA(a-13:0/i-21:0) => CDP-DG(a-13:0/i-21:0) + Pyrophosphate; catalyst: Phosphatidate cytidylyltransferase 2 (CDS2); EC 2.7.7.41
5. CDP-DG(a-13:0/i-21:0) + Glycerol 3-phosphate => Cytidine monophosphate + PGP(a-13:0/i-21:0); catalyst: CDP-diacylglycerol--glycerol-3-phosphate 3-phosphatidyltransferase, mitochondrial (PGS1); EC 2.7.8.5
6. PGP(a-13:0/i-21:0) + Water => PG(a-13:0/i-21:0) + Phosphate; catalyst: Phosphatidylglycerophosphatase and protein-tyrosine phosphatase 1 (PTPMT1)
7. CDP-DG(i-21:0/i-21:0) + PG(a-13:0/i-21:0) => Cytidine monophosphate + CL(a-13:0/i-21:0/i-21:0/i-21:0); catalyst: Cardiolipin synthase (CRLS1)

Linked pathways
Glycolysis via Dihydroxyacetone phosphate

Proteins
Phosphatidate cytidylyltransferase 2 (CDS2, O95674); Cardiolipin synthase (CRLS1, Q9UJA2); CDP-diacylglycerol--glycerol-3-phosphate 3-phosphatidyltransferase, mitochondrial (PGS1, Q32NB8); Glycerol-3-phosphate acyltransferase 1, mitochondrial (GPAM, Q9HCL2); Glycerol-3-phosphate dehydrogenase [NAD(+)], cytoplasmic (GPD1, P21695); Phosphatidylglycerophosphatase and protein-tyrosine phosphatase 1 (PTPMT1, Q8WUK0); 1-acyl-sn-glycerol-3-phosphate acyltransferase epsilon (AGPAT5, Q9NUQ2)

Metabolites
Anteisotridecanoyl-CoA; CDP-DG(a-13:0/i-21:0); CDP-DG(i-21:0/i-21:0); CL(a-13:0/i-21:0/i-21:0/i-21:0); Coenzyme A; Cytidine monophosphate; Cytidine triphosphate; Dihydroxyacetone phosphate; Glycerol 3-phosphate; Hydrogen Ion; Isoheneicosanoyl-CoA; LPA(a-13:0/0:0); NAD; NADH; PA(a-13:0/i-21:0); PG(a-13:0/i-21:0); PGP(a-13:0/i-21:0); Phosphate; Pyrophosphate; Water

Summary
Cardiolipin (CL) is an important component of the inner mitochondrial membrane where it constitutes about 20% of the total lipid composition. It is essential for the optimal function of numerous enzymes that are involved in mitochondrial energy metabolism. (Wikipedia) Cardiolipin biosynthesis occurs mainly in the mitochondria, but there also exists an alternative synthesis route for CDP-diacylglycerol that takes place in the endoplasmic reticulum. This second route may supplement this pathway. All membrane-localized enzymes are coloured dark green in the image. First, dihydroxyacetone phosphate (or glycerone phosphate) from glycolysis is used by the cytosolic enzyme glycerol-3-phosphate dehydrogenase [NAD(+)] to synthesize sn-glycerol 3-phosphate. Second, the mitochondrial outer membrane enzyme glycerol-3-phosphate acyltransferase esterifies an acyl-group to the sn-1 position of sn-glycerol 3-phosphate to form 1-acyl-sn-glycerol 3-phosphate (lysophosphatidic acid or LPA). Third, the enzyme 1-acyl-sn-glycerol-3-phosphate acyltransferase converts LPA into phosphatidic acid (PA or 1,2-diacyl-sn-glycerol 3-phosphate) by esterifying an acyl-group to the sn-2 position of the glycerol backbone. PA is then transferred to the inner mitochondrial membrane to continue cardiolipin synthesis. Fourth, magnesium-dependent phosphatidate cytidylyltransferase catalyzes the conversion of PA into CDP-diacylglycerol. Fifth, CDP-diacylglycerol--glycerol-3-phosphate 3-phosphatidyltransferase synthesizes phosphatidylglycerophosphate (PGP). Sixth, phosphatidylglycerophosphatase and protein-tyrosine phosphatase dephosphorylates PGP to form phosphatidylglycerol (PG). Last, cardiolipin synthase catalyzes the synthesis of cardiolipin by transferring a phosphatidyl group from a second CDP-diacylglycerol to PG. It requires a divalent metal cation cofactor. Newly synthesized cardiolipins undergo remodeling, a process carried out by the enzyme tafazzin. A mutated tafazzin gene disrupts this post-synthetic remodeling and causes Barth syndrome (BTHS), an X-linked human disease (PMID: 16973164). BTHS patients seem to lack acyl specificity and consequently, many potential cardiolipin species can exist (PMID: 16226238).

References
PMID 16678169, PMID 21173190, PMID 22409430, PMID 18238778, PMID 16460752, PMID 24549054, PMID 7772607, PMID 14702039, PMID 17974005